Cardiolipin Biosynthesis CL(10:0/10:0/12:0/i-18:0) (SMP0175367, PW177059)

Organism: Homo sapiens
Category: Metabolic

Description:
Cardiolipin (CL) is an important component of the inner mitochondrial membrane where it constitutes about 20% of the total lipid composition. It is essential for the optimal function of numerous enzymes that are involved in mitochondrial energy metabolism (Wikipedia). Cardiolipin biosynthesis occurs mainly in the mitochondria, but there also exists an alternative synthesis route for CDP-diacylglycerol that takes place in the endoplasmic reticulum. This second route may supplement this pathway. All membrane-localized enzymes are coloured dark green in the image. First, dihydroxyacetone phosphate (or glycerone phosphate) from glycolysis is used by the cytosolic enzyme glycerol-3-phosphate dehydrogenase [NAD(+)] to synthesize sn-glycerol 3-phosphate. Second, the mitochondrial outer membrane enzyme glycerol-3-phosphate acyltransferase esterifies an acyl-group to the sn-1 position of sn-glycerol 3-phosphate to form 1-acyl-sn-glycerol 3-phosphate (lysophosphatidic acid or LPA). Third, the enzyme 1-acyl-sn-glycerol-3-phosphate acyltransferase converts LPA into phosphatidic acid (PA or 1,2-diacyl-sn-glycerol 3-phosphate) by esterifying an acyl-group to the sn-2 position of the glycerol backbone. PA is then transferred to the inner mitochondrial membrane to continue cardiolipin synthesis. Fourth, magnesium-dependent phosphatidate cytidylyltransferase catalyzes the conversion of PA into CDP-diacylglycerol. Fifth, CDP-diacylglycerol--glycerol-3-phosphate 3-phosphatidyltransferase synthesizes phosphatidylglycerophosphate (PGP). Sixth, phosphatidylglycerophosphatase and protein-tyrosine phosphatase dephosphorylates PGP to form phosphatidylglycerol (PG). Last, cardiolipin synthase catalyzes the synthesis of cardiolipin by transferring a phosphatidyl group from a second CDP-diacylglycerol to PG. It requires a divalent metal cation cofactor.

Proteins:
Glycerol-3-phosphate dehydrogenase [NAD(+)], cytoplasmic (GPD1, P21695); 1-Acyl-sn-glycerol-3-phosphate acyltransferase epsilon (AGPAT5, Q9NUQ2); Phosphatidate cytidylyltransferase 2 (CDS2, O95674); CDP-diacylglycerol--glycerol-3-phosphate 3-phosphatidyltransferase, mitochondrial (PGS1, Q32NB8); Phosphatidylglycerophosphatase and protein-tyrosine phosphatase 1 (PTPMT1, Q8WUK0); Cardiolipin synthase (CRLS1, Q9UJA2); Glycerol-3-phosphate acyltransferase

Genes in the diagram:
GPAM

Metabolites:
CDP-DG(10:0/10:0); Coenzyme A; Cytidine monophosphate; Cytidine triphosphate; Decanoyl-CoA; Dihydroxyacetone phosphate; Glycerol 3-phosphate; Hydrogen Ion; LysoPA(10:0/0:0); NAD; NADH; PA(10:0/10:0); PG(16:0/16:0); PGP(10:0/10:0); Phosphate; Pyrophosphate; Water

Reactions among these elements:
1. Dihydroxyacetone phosphate + NADH => Glycerol 3-phosphate + NAD; catalysed by Glycerol-3-phosphate dehydrogenase [NAD(+)], cytoplasmic (GPD1)
2. Decanoyl-CoA + Glycerol 3-phosphate => Coenzyme A + LysoPA(10:0/0:0); catalysed by Glycerol-3-phosphate acyltransferase (GPAM), glycerol-3-phosphate acyltransferase
3. LysoPA(10:0/0:0) + Decanoyl-CoA => Coenzyme A + PA(10:0/10:0); catalysed by 1-Acyl-sn-glycerol-3-phosphate acyltransferase epsilon

References:
PMID 16678169, PMID 21173190, PMID 22409430, PMID 18238778, PMID 16460752, PMID 24549054, PMID 7772607, PMID 14702039, PMID 17974005